A KEGG organism pathway
Organism: Streptococcus thermophilus ASCC 1275 (Prokaryotes > Bacteria > Bacilli > Streptococcus)
Derived from the reference map by orthology, which does not show that the pathway is active here.
Only part of this genome's gene assignments is listed here.

[Reaction sequence 1]
1) D-Glucose 1-phosphate => dTDP-glucose. dTTP + D-Glucose 1-phosphate <=> Diphosphate + dTDP-glucose (R02328, EC 2.7.7.24). Catalysed by glucose-1-phosphate thymidylyltransferase: T303_07165.
2) dTDP-glucose => dTDP-4-oxo-6-deoxy-D-glucose. dTDP-glucose <=> dTDP-4-oxo-6-deoxy-D-glucose + H2O (R06513, EC 4.2.1.46). Catalysed by dTDP-glucose 4,6-dehydratase: T303_07155.
3) dTDP-4-oxo-6-deoxy-D-glucose <=> dTDP-4-dehydro-beta-L-rhamnose (R06514, EC 5.1.3.13). Catalysed by dTDP-4-dehydrorhamnose 3,5-epimerase: T303_04205.
4) dTDP-4-dehydro-beta-L-rhamnose => dTDP-L-rhamnose. dTDP-L-rhamnose + NADP+ <=> dTDP-4-dehydro-beta-L-rhamnose + NADPH + H+ (R02777, EC 1.1.1.133). Catalysed by dTDP-4-dehydrorhamnose reductase: T303_08250.

[Further reactions]
D-Glucose 1-phosphate <=> UDP-glucose. UTP + D-Glucose 1-phosphate <=> Diphosphate + UDP-glucose (R00289, EC 2.7.7.9). Catalysed by UTP--glucose-1-phosphate uridylyltransferase: T303_00105.
N-Acetyl-alpha-D-glucosamine 1-phosphate => UDP-N-acetyl-alpha-D-glucosamine. UTP + N-Acetyl-alpha-D-glucosamine 1-phosphate <=> Diphosphate + UDP-N-acetyl-alpha-D-glucosamine (R00416, EC 2.7.7.23). Catalysed by bifunctional UDP-N-acetylglucosamine pyrophosphorylase / glucosamine-1-phosphate N-acetyltransferase: T303_03955.

Name of this pathway: O-Antigen nucleotide sugar biosynthesis - Streptococcus thermophilus ASCC 1275
KEGG pathway sthe00541
Class: Metabolism > Glycan biosynthesis and metabolism

[Modules complete in this genome]
dTDP-L-Rha biosynthesis, Glc-1P => dTDP-L-Rha (M00793)
